Phenylalanine, tyrosine and tryptophan biosynthesis in Streptococcus pyogenes serotype M49 (strain NZ131)
Subsystem of Path2Models BMID000000140874, a genome-scale metabolic model of Streptococcus pyogenes serotype M49 (strain NZ131). It holds 18 reactions and 21 genes.
The model assigns no subsystems; reactions are grouped by the KEGG pathway of their KEGG reaction, so a group may be only a fragment of its pathway. Arrows are two-way because the pipeline did not curate directions.

reaction | equation | compartment | EC | gene rule | PMID
Phosphoenolpyruvate:D-erythrose-4-phosphate C-(1-carboxyvinyl)transferase (phosphate hydrolysing, 2-carboxy-2-oxoethyl-forming) | H2O + D-erythrose 4-phosphate(2-) + phosphoenolpyruvate <-> 7-phospho-2-dehydro-3-deoxy-D-arabino-heptonate + phosphate | intracellular | 2.5.1.54, 4.1.2.15 | Spy49_1220 or MetaCyc_GC4Q_1390_MONOMER | -
2-Dehydro-3-deoxy-D-arabino-heptonate 7-phosphate phosphate-lyase (cyclyzing) | (-)-3-dehydroquinate + phosphate <-> 7-phospho-2-dehydro-3-deoxy-D-arabino-heptonate | intracellular | 4.2.3.4, 4.6.1.3 | Spy49_1221 or MetaCyc_GC4Q_1391_MONOMER | -
chorismate pyruvate-lyase (amino-accepting; anthranilate-forming) | H(+) + anthranilate + H2O + pyruvate <-> NH4(+) + chorismate(2-) | intracellular | 4.1.3.27 | Spy49_1654 | -
5-O-(1-Carboxyvinyl)-3-phosphoshikimate phosphate-lyase (chorismate-forming) | chorismate(2-) + phosphate <-> 5-O-(1-carboxylatovinyl)-3-phosphonatoshikimate | intracellular | 4.2.3.5 | Spy49_0635 or MetaCyc_GC4Q_833_MONOMER | -
Phosphoenolpyruvate:3-phosphoshikimate 5-O-(1-carboxyvinyl)-transferase | 3-phosphoshikimate + phosphoenolpyruvate <-> 5-O-(1-carboxylatovinyl)-3-phosphonatoshikimate + phosphate | intracellular | 2.5.1.19 | Spy49_1075c or MetaCyc_GC4Q_1251_MONOMER | -
Chorismate pyruvate-lyase (amino-accepting) | H(+) + anthranilate + pyruvate + L-glutamate <-> chorismate(2-) + L-glutamine zwitterion | intracellular | 4.1.3.27 | Spy49_1654 or MetaCyc_GC4Q_1811_MONOMER | -
Chorismate pyruvatemutase | chorismate(2-) <-> prephenate | intracellular | 5.4.99.5 | Spy49_0556 | -
ATP:shikimate 3-phosphotransferase | H(+) + 3-phosphoshikimate + ADP <-> ATP + shikimate | intracellular | 2.7.1.71 | Spy49_1074c or MetaCyc_GC4Q_1250_MONOMER | -
Shikimate:NADP+ 3-oxidoreductase | H(+) + NADPH + 3-Dehydroshikimate <-> NADP(+) + shikimate | intracellular | 1.1.1.25, 1.1.1.282 | Spy49_0450 or Spy49_1225c or MetaCyc_GC4Q_656_MONOMER or MetaCyc_GC4Q_1395_MONOMER | -
Shikimate:pyrroloquinoline-quinone 3-oxidoreductase | 3-Dehydroshikimate + pyrroloquinoline quinol(3-) <-> pyrroloquinoline quinone + shikimate | intracellular | 1.1.5.8, 1.1.99.25 | Spy49_0450 or Spy49_1225c | -
shikimate:NAD+ 3-oxidoreductase | H(+) + NADH(2-) + 3-Dehydroshikimate <-> shikimate + NAD(+) | intracellular | 1.1.1.-, 1.1.1.25, 1.1.1.282 | Spy49_0450 or Spy49_1225c | -
3-Dehydroquinate hydro-lyase | H2O + 3-Dehydroshikimate <-> (-)-3-dehydroquinate | intracellular | 4.2.1.10 | Spy49_0634 or MetaCyc_GC4Q_832_MONOMER | -
L-Phenylalanine:2-oxoglutarate aminotransferase | 2-oxoglutarate + L-phenylalanine <-> keto-phenylpyruvate + L-glutamate | intracellular | 2.6.1.1, 2.6.1.24, 2.6.1.42, 2.6.1.5, 2.6.1.57, 2.6.1.58, 2.6.1.60, 2.6.1.7, 2.6.1.9 | MetaCyc_GC4Q_744_MONOMER or MetaCyc_GC4Q_1561_MONOMER | -
N-(5-Phospho-D-ribosyl)anthranilate:pyrophosphate phosphoribosyl-transferase | anthranilate + 5-phosphoribosyl diphosphate <-> diphosphate(3-) + N-(5-phosphonato-beta-D-ribosyl)anthranilate | intracellular | 2.4.2.18 | MetaCyc_GC4Q_1811_MONOMER | -
N-(5-Phospho-beta-D-ribosyl)anthranilate ketol-isomerase | N-(5-phosphonato-beta-D-ribosyl)anthranilate <-> 1-(2-carboxylatophenylamino)-1-deoxy-D-ribulose 5-phosphate(3-) | intracellular | 5.3.1.24 | - | -
1-(2-Carboxyphenylamino)-1-deoxy-D-ribulose-5-phosphate carboxy-lyase(cyclizing) | H(+) + 1-(2-carboxylatophenylamino)-1-deoxy-D-ribulose 5-phosphate(3-) <-> CO(2) + H2O + (1S,2R)-1-C-(indol-3-yl)glycerol 3-phosphate(2-) | intracellular | 4.1.1.48 | - | -
(1S,2R)-1-C-(indol-3-yl)glycerol 3-phosphate D-glyceraldehyde-3-phosphate-lyase | indole + D-glyceraldehyde 3-phosphate <-> (1S,2R)-1-C-(indol-3-yl)glycerol 3-phosphate(2-) | intracellular | 4.1.2.8, 4.2.1.20 | - | -
L-serine hydro-lyase (adding indole; L-tryptophan-forming) | H2O + L-tryptophan zwitterion <-> indole + L-serine | intracellular | 4.2.1.122, 4.2.1.20 | - | -